Prevotella_12 (cgj-tang/MAMBO_MCMC_run): Porphyrin and chlorophyll metabolism
Organism: an organism or community that the file does not name
30 reactions and 10 genes.
The model file names no subsystems; reactions are grouped by the subsystem or pathway that their identifiers have in BiGG, VMH, KEGG or MetaCyc, so a group may be only a fragment of its pathway.

1. Nicotinate-nucleotide:dimethylbenzimidazole, EC 2.4.2.21
   Nicotinate ribonucleotide + Dimethylbenzimidazole <-> H+ + Niacin + alpha-Ribazole 5'-phosphate  (cytosol_0)
   Genes: kb|g.2466.peg.2399

2. alpha-ribazole 5-phosphate phosphatase, EC 3.1.3.73
   H2O + alpha-Ribazole 5'-phosphate -> Phosphate + H+ + alpha-Ribazole  (cytosol_0)
   Genes: kb|g.2466.peg.2221

3. Adenosylcobalamin 5'-phosphate synthase, EC 2.7.8.26
   alpha-Ribazole + Adenosylcobinamide-GDP <-> GMP + Calomide  (cytosol_0)
   Genes: kb|g.2466.peg.2511

4. cob(I)alamin adenosyltransferase, EC 2.5.1.17
   ATP + Cbl <-> Calomide + Triphosphate  (cytosol_0)
   Genes: kb|g.2466.peg.863

5. ATP:cobinamide Cobeta-adenosyltransferase, EC 2.5.1.17
   ATP + Cobinamide <-> Triphosphate + Adenosyl cobinamide  (cytosol_0)
   Genes: kb|g.2466.peg.863

6. ATP:cob(I)yrinic acid-a,c-diamide Cobeta-adenosyltransferase, EC 2.5.1.17
   ATP + Cob(I)yrinate diamide <-> Triphosphate + Adenosyl cobyrinate diamide  (cytosol_0)
   Genes: kb|g.2466.peg.863

7. adenosylcobyric acid synthase (glutamine-hydrolysing), EC 6.3.5.10
   4 H2O + 4 ATP + 4 L-Glutamine + Adenosyl cobyrinate diamide <-> 4 ADP + 4 Phosphate + 4 L-Glutamate + 4 H+ + Adenosylcobyric acid  (cytosol_0)
   Genes: kb|g.2466.peg.746

8. L-Glutamate:tRNA(Glu) ligase (AMP-forming), EC 6.1.1.17, 6.1.1.24
   ATP + L-Glutamate + H+ + tRNA-Glu -> PPi + AMP + L-Glutamyl-tRNA-Glu  (cytosol_0)
   Genes: kb|g.2466.peg.21

9. adenosylcobyric acid:(R)-1-aminopropan-2-ol ligase (ADP-forming), EC 6.3.1.10
   ATP + 1-Aminopropan-2-ol + Adenosylcobyric acid <-> ADP + Phosphate + H+ + Adenosyl cobinamide  (cytosol_0)
   Genes: kb|g.2466.peg.170

10. rxn04413, EC 2.7.1.156
   GTP + Adenosyl cobinamide <-> GDP + H+ + Adenosyl cobinamide phosphate  (cytosol_0)
   Genes: kb|g.2466.peg.2516

11. adenosylcobyric acid:(R)-1-aminopropan-2-yl phosphate ligase, EC 6.3.1.10
   ATP + (R)-1-Aminopropan-2-yl phosphate + Adenosylcobyric acid <-> ADP + Phosphate + 2 H+ + Adenosyl cobinamide phosphate  (cytosol_0)
   Genes: kb|g.2466.peg.170

12. Adenosyl cobinamide phosphate guanyltransferase, EC 2.7.7.62
   GTP + H+ + Adenosyl cobinamide phosphate <-> PPi + Adenosylcobinamide-GDP  (cytosol_0)
   Genes: kb|g.2466.peg.2516

13. Adenosyl cobinamide kinase, EC 2.7.1.156
   ATP + Adenosyl cobinamide <-> ADP + H+ + Adenosyl cobinamide phosphate  (cytosol_0)
   Genes: kb|g.2466.peg.2516

14. L-threonine-O-3-phosphate carboxy-lyase, EC 4.1.1.81
   H+ + L-Threonine phosphate <-> CO2 + (R)-1-Aminopropan-2-yl phosphate  (cytosol_0)
   Genes: kb|g.2466.peg.598

15. cobaltochelatase, EC 6.6.1.2
   ADP + Phosphate + 2 H+ + Cob(II)yrinate diamide -> H2O + ATP + Co2+ + Hydrogenobyrinate diamide  (cytosol_0)
   Genes: unknown gene

16. Precorrin 8X 11,12-methylmutase, EC 5.4.1.2, 5.4.99.61
   Hydrogenobyrinate -> H+ + Precorrin 8  (cytosol_0)
   Genes: unknown gene

17. S-Adenosyl-L-methionine:1-precorrin-6Y C5,15-methyltransferase, EC 2.1.1.132
   CO2 + 2 S-Adenosyl-homocysteine + 2 H+ + Precorrin 8 -> 2 S-Adenosyl-L-methionine + Precorrin 6B  (cytosol_0)
   Genes: unknown gene

18. S-Adenosyl-L-methionine:uroporphyrin-III C-methyltransferase, EC 2.1.1.107
   2 S-Adenosyl-L-methionine + UroporphyrinogenIII -> 2 S-Adenosyl-homocysteine + 2 H+ + Precorrin 2  (cytosol_0)
   Genes: unknown gene

19. S-adenosyl-L-methionine:precorrin-4 C11 methyltransferase, EC 2.1.1.133
   S-Adenosyl-homocysteine + H+ + Precorrin 5 -> S-Adenosyl-L-methionine + Precorrin 4  (cytosol_0)
   Genes: unknown gene

20. S-Adenosyl-L-methionine:precorrin-3B C17-methyltransferase, EC 2.1.1.131
   S-Adenosyl-homocysteine + 2 H+ + Precorrin 4 -> S-Adenosyl-L-methionine + Precorrin 3B  (cytosol_0)
   Genes: unknown gene

21. S-Adenosyl-L-methionine:precorrin-4 C20-methyltransferase, EC 2.1.1.130
   S-Adenosyl-homocysteine + Precorrin 3A -> S-Adenosyl-L-methionine + H+ + Precorrin 2  (cytosol_0)
   Genes: unknown gene

22. S-Adenosyl-L-methionine:uroporphyrin-III C-methyltransferase, EC 1.3.1.76
   NAD + Precorrin 2 -> NADH + H+ + Sirohydrochlorin  (cytosol_0)
   Genes: unknown gene

23. S-Adenosyl-L-methionine:uroporphyrin-III C-methyltransferase, EC 4.99.1.4
   Sirohydrochlorin + Fe2+ -> 2 H+ + Siroheme  (cytosol_0)
   Genes: unknown gene

24. Precorrin 5 <=> Precorrin 6X, EC 2.1.1.152
   S-Adenosyl-homocysteine + Acetate + 2 H+ + Precorrin 6A -> H2O + S-Adenosyl-L-methionine + Precorrin 5  (cytosol_0)
   Genes: unknown gene

25. precorrin-6Y:NADP+ oxidoreductase, EC 1.3.1.54
   NADP + Precorrin 6B -> NADPH + H+ + Precorrin 6A  (cytosol_0)
   Genes: unknown gene

26. Protoporphyrin ferro-lyase, EC 4.99.1.1
   Heme + 2 H+ -> Protoporphyrin + Fe2+  (cytosol_0)
   Genes: unknown gene

27. Protoporphyrinogen-IX:oxygen oxidoreductase, EC 1.3.3.4
   6 H2O + 2 Protoporphyrin -> 3 O2 + 2 ProtoporphyrinogenIX  (cytosol_0)
   Genes: unknown gene

28. Coproporphyrinogen:oxygen oxidoreductase(decarboxylating), EC 1.3.3.3
   2 H2O + 2 CO2 + ProtoporphyrinogenIX -> O2 + 2 H+ + CoproporphyrinogenIII  (cytosol_0)
   Genes: unknown gene

29. Uroporphyrinogen-III carboxy-lyase, EC 4.1.1.37
   4 CO2 + CoproporphyrinogenIII -> 4 H+ + UroporphyrinogenIII  (cytosol_0)
   Genes: unknown gene

30. Fe(II):oxygen oxidoreductase, EC 1.16.3.1
   O2 + 4 H+ + 4 Fe2+ <-> 2 H2O + 4 fe3  (cytosol_0)
   Genes: kb|g.2466.peg.806

Genes: kb|g.2466.peg.170, kb|g.2466.peg.2399, kb|g.2466.peg.2516, kb|g.2466.peg.863, kb|g.2466.peg.2221, kb|g.2466.peg.806, kb|g.2466.peg.598, kb|g.2466.peg.21, kb|g.2466.peg.2511, kb|g.2466.peg.746